Pathway: Pentose and glucuronate interconversions - Enterococcus faecalis 62
KEGG pathway efl00040
Organism: Enterococcus faecalis 62 (Prokaryotes > Bacteria > Bacilli > Enterococcus)
The steps and any description are KEGG's general ones. This genome's genes are matched to them by orthology.
Class: Metabolism > Carbohydrate metabolism

## Reactions
* D-Xylulose <=> D-Xylulose 5-phosphate. ATP + D-Xylulose <=> ADP + D-Xylulose 5-phosphate (R01639, EC 2.7.1.17). Catalysed by xylulokinase: xylB (EF62_0929).
* D-Glucose 1-phosphate => UDP-glucose. UTP + D-Glucose 1-phosphate <=> Diphosphate + UDP-glucose (R00289, EC 2.7.7.9). Catalysed by UTP--glucose-1-phosphate uridylyltransferase: galU (EF62_2121).
* D-Mannonate <=> 2-Dehydro-3-deoxy-D-gluconate. D-Mannonate <=> 2-Dehydro-3-deoxy-D-gluconate + H2O (R05606, EC 4.2.1.8). Catalysed by mannonate dehydratase: uxuA (EF62_0205).
* 3-Dehydro-L-gulonate 6-phosphate => L-Xylulose 5-phosphate. 3-Dehydro-L-gulonate 6-phosphate + H+ <=> L-Xylulose 5-phosphate + CO2 (R07125, EC 4.1.1.85). Catalysed by 3-dehydro-L-gulonate-6-phosphate decarboxylase: EF62_1580.
* D-Xylose <=> D-Xylulose (R01432, EC 5.3.1.5). Catalysed by xylose isomerase: xylA (EF62_0928).
* 5-Dehydro-4-deoxy-D-glucuronate <=> (4S)-4,6-Dihydroxy-2,5-dioxohexanoate (R04383, EC 5.3.1.17). Catalysed by 4-deoxy-L-threo-5-hexosulose-uronate ketol-isomerase: EF62_0758.
* D-Ribulose 5-phosphate <=> D-Xylulose 5-phosphate (R01529, EC 5.1.3.1). Catalysed by ribulose-phosphate 3-epimerase: rpe (EF62_0188).
* L-Ribulose 5-phosphate <=> L-Xylulose 5-phosphate (R03244, EC 5.1.3.22). Catalysed by L-ribulose-5-phosphate 3-epimerase: EF62_1581.
* L-Ribulose 5-phosphate <=> D-Xylulose 5-phosphate (R05850, EC 5.1.3.4). Catalysed by L-ribulose-5-phosphate 4-epimerase: EF62_1582.
